One subsystem of Gut microbiome atlas model msp_0391, a genome-scale metabolic model of Oscillibacter sp. CAG:155 (metagenomic species pangenome msp_0391): 10 reactions.
The model file names no subsystems; reactions are grouped by the subsystem or pathway that their identifiers have in BiGG, VMH, KEGG or MetaCyc, so a group may be only a fragment of its pathway.

reaction | equation | compartment | EC | gene rule | PMID
1-(5-Phospho-D-ribosyl)-ATP:pyrophosphate phosphoribosyl-transferase | ATP + PRPP => PPi + Phosphoribosyl-ATP | cytosol | 2.4.2.17 | - | -
Phosphoribosyl-ATP pyrophosphohydrolase | H2O + Phosphoribosyl-ATP => PPi + Phosphoribosyl-AMP | cytosol | 3.6.1.31 | - | -
1-(5-phospho-D-ribosyl)-AMP 1,6-hydrolase | H2O + Phosphoribosyl-AMP <=> phosphoribosylformiminoaicar-phosphate | cytosol | 3.5.4.19 | - | -
N-(5'-Phospho-D-ribosylformimino)-5-amino-1- | phosphoribosylformiminoaicar-phosphate <=> phosphoribulosylformimino-AICAR-phosphate | cytosol | 5.3.1.16 | - | -
Imidazole-glycerol-3-phosphate synthase | L-Glutamine + phosphoribulosylformimino-AICAR-phosphate => L-Glutamate + H+ + D-erythro-imidazol-glycerol-phosphate + AICAR | cytosol | 2.4.2.-, 4.1.3.-, 4.3.2.10 | - | -
5-Amino-2-oxopentanoate:2-oxoglutarate aminotransferase | 2-Oxoglutarate + L-histidinol-phosphate <=> L-Glutamate + imidazole acetol-phosphate | cytosol | 2.6.1.9 | - | -
D-erythro-1-(Imidazol-4-yl)glycerol 3-phosphate hydro-lyase | D-erythro-imidazol-glycerol-phosphate => H2O + imidazole acetol-phosphate | cytosol | 4.2.1.19 | - | -
4-imidazolone-5-propanoate amidohydrolase | H2O + 4-Imidazolone-5-propanoate => N-Formimino-L-glutamate | cytosol | 3.5.2.7 | - | -
L-Histidinol-phosphate phosphohydrolase | H2O + L-histidinol-phosphate => Phosphate + H+ + L-Histidinol | cytosol | 3.1.3.15 | - | -
N-Methylhistamine:oxygen oxidoreductase (deaminating) | H2O + O2 + 3-Methylhistamine => NH3 + H2O2 + Methylimidazoleacetaldehyde | cytosol | 1.4.3.4 | - | -

Subsystem: Histidine metabolism